One subsystem of ZS_bin_16_pep (JianfengLiu1/Biohydrogen_GEMs_iMeta), a genome-scale metabolic model of an organism or community that the file does not name: 11 reactions and 2 genes.
The model file names no subsystems; reactions are grouped by the subsystem or pathway that their identifiers have in BiGG, VMH, KEGG or MetaCyc, so a group may be only a fragment of its pathway.

1. 2-Acetolactate methylmutase
   (S)-2-Acetolactate => 2-Oxo-3-hydroxyisovalerate  (cytosol)
   Genes: ZS_bin_16_GM000587

2. (R)-2,3-Dihydroxy-3-methylbutanoate:NADP+ oxidoreductase
   (R)-2,3-Dihydroxy-3-methylbutanoate + NADP+ <=> 2-Oxo-3-hydroxyisovalerate + H+ + NADPH  (cytosol)
   Genes: ZS_bin_16_GM000587

3. L-alanine dehydrogenase, EC 1.4.1.1
   L-Alanine + H2O + NAD+ => H+ + NADH + Ammonium + Pyruvate  (cytosol)
   Genes: ZS_bin_16_GM000499
   Rhea 18405, 18406; KEGG R00396; MetaNetX MNXR95687

4. Ornithine transacetylase, EC 2.3.1.35
   N2-Acetyl-L-ornithine + L-Glutamate <=> N-Acetyl-L-glutamate + Ornithine  (cytosol)
   Rhea 15349, 15350; KEGG R02282; MetaNetX MNXR102221

5. Acetylglutamate kinase
   N-Acetyl-L-glutamate + ATP => N-Acetyl-L-glutamyl 5-phosphate + ADP  (cytosol)

6. Ornithine carbamoyltransferase
   Carbamoyl phosphate + Ornithine <=> L-Citrulline + 2 H+ + Phosphate  (cytosol)

7. Argininosuccinate synthase, reversible
   L-Aspartate + ATP + L-Citrulline => AMP + N(omega)-(L-Arginino)succinate + Diphosphate  (cytosol)

8. Phospho-threonine phosphatase
   H2O + L-Threonine O-3-phosphate <=> Phosphate + L-Threonine  (cytosol)

9. Shikimate kinase
   ATP + Shikimate => ADP + Shikimate 5-phosphate + H+  (cytosol)

10. 3-deoxy-D-arabino-heptulosonate 7-phosphate synthetase
   D-Erythrose 4-phosphate + H2O + Phosphoenolpyruvate => 2-Dehydro-3-deoxy-D-arabino-heptonate 7-phosphate + H+ + Phosphate  (cytosol)

11. 3-dehydroquinate synthase
   2-Dehydro-3-deoxy-D-arabino-heptonate 7-phosphate => 3-Dehydroquinate + H+ + Phosphate  (cytosol)

Genes: ZS_bin_16_GM000587, ZS_bin_16_GM000499

Subsystem: Amino Acid Metabolism